Cardiolipin Biosynthesis CL(20:3(11Z,14Z,17Z)/20:2(11Z,14Z)/14:0/16:0) (SMP0246802)

Organism: Homo sapiens
Category: Metabolite Pathway / Metabolic

Description
Cardiolipin (CL) is an important component of the inner mitochondrial membrane where it constitutes about 20% of the total lipid composition. It is essential for the optimal function of numerous enzymes that are involved in mitochondrial energy metabolism (Wikipedia). Cardiolipin biosynthesis occurs mainly in the mitochondria, but there also exists an alternative synthesis route for CDP-diacylglycerol that takes place in the endoplasmic reticulum. This second route may supplement this pathway. All membrane-localized enzymes are coloured dark green in the image. First, dihydroxyacetone phosphate (or glycerone phosphate) from glycolysis is used by the cytosolic enzyme glycerol-3-phosphate dehydrogenase [NAD(+)] to synthesize sn-glycerol 3-phosphate. Second, the mitochondrial outer membrane enzyme glycerol-3-phosphate acyltransferase esterifies an acyl-group to the sn-1 position of sn-glycerol 3-phosphate to form 1-acyl-sn-glycerol 3-phosphate (lysophosphatidic acid or LPA). Third, the enzyme 1-acyl-sn-glycerol-3-phosphate acyltransferase converts LPA into phosphatidic acid (PA or 1,2-diacyl-sn-glycerol 3-phosphate) by esterifying an acyl-group to the sn-2 position of the glycerol backbone. PA is then transferred to the inner mitochondrial membrane to continue cardiolipin synthesis. Fourth, magnesium-dependent phosphatidate cytidylyltransferase catalyzes the conversion of PA into CDP-diacylglycerol. Fifth, CDP-diacylglycerol--glycerol-3-phosphate 3-phosphatidyltransferase synthesizes phosphatidylglycerophosphate (PGP). Sixth, phosphatidylglycerophosphatase and protein-tyrosine phosphatase dephosphorylates PGP to form phosphatidylglycerol (PG). Last, cardiolipin synthase catalyzes the synthesis of cardiolipin by transferring a phosphatidyl group from a second CDP-diacylglycerol to PG. It requires a divalent metal cation cofactor.

Proteins
Glycerol-3-phosphate dehydrogenase [NAD(+)], cytoplasmic (GPD1, P21695); 1-Acyl-sn-glycerol-3-phosphate acyltransferase epsilon (AGPAT5, Q9NUQ2); Phosphatidate cytidylyltransferase 2 (CDS2, O95674); CDP-diacylglycerol--glycerol-3-phosphate 3-phosphatidyltransferase, mitochondrial (PGS1, Q32NB8); Phosphatidylglycerophosphatase and protein-tyrosine phosphatase 1 (PTPMT1, Q8WUK0); Cardiolipin synthase (CRLS1, Q9UJA2); Glycerol-3-phosphate acyltransferase

Genes in the diagram
GPAM

Metabolites
CDP-DG(14:0/16:0); Coenzyme A; Cytidine monophosphate; Cytidine triphosphate; Dihydroxyacetone phosphate; Eicosadienoyl-CoA; Eicosatrienoyl-CoA; Glycerol 3-phosphate; Hydrogen Ion; NAD; NADH; PG(16:0/16:0); Phosphate; Pyrophosphate; Water

Reactions among these elements
1. Dihydroxyacetone phosphate + NADH => Glycerol 3-phosphate + NAD; catalyst: Glycerol-3-phosphate dehydrogenase [NAD(+)], cytoplasmic (GPD1)

References
PMID 16678169, PMID 21173190, PMID 22409430, PMID 16460752, PMID 24549054, PMID 7772607, PMID 14702039, PMID 17974005